gamma-hexachlorocyclohexane degradation in an organism or community that the file does not name
Subsystem of Mada106 (Talon-Jost/SynCom), a genome-scale metabolic model of an organism or community that the file does not name. It holds 3 reactions and 6 genes.

1. 3-oxoadipate:NAD+ oxidoreductase, EC 1.3.1.32
   H+ + NADH + Maleylacetate -> NAD + 3-Oxoadipate  (cytosol)
   Genes: gnl_DSMZ_unitig_0_quiver_consensus_1021417_1022877 or gnl_DSMZ_unitig_0_quiver_consensus_1032980_1034398 or gnl_DSMZ_unitig_0_quiver_consensus_1567961_1566486 or gnl_DSMZ_unitig_0_quiver_consensus_2459018_2457528 or gnl_DSMZ_unitig_0_quiver_consensus_2879809_2881311 or gnl_DSMZ_unitig_0_quiver_consensus_3071914_3070475

2. 3-oxoadipate:NADP+ oxidoreductase, EC 1.3.1.32
   H+ + NADPH + Maleylacetate -> NADP + 3-Oxoadipate  (cytosol)
   Genes: gnl_DSMZ_unitig_0_quiver_consensus_1021417_1022877 or gnl_DSMZ_unitig_0_quiver_consensus_1032980_1034398 or gnl_DSMZ_unitig_0_quiver_consensus_1567961_1566486 or gnl_DSMZ_unitig_0_quiver_consensus_2459018_2457528 or gnl_DSMZ_unitig_0_quiver_consensus_2879809_2881311 or gnl_DSMZ_unitig_0_quiver_consensus_3071914_3070475

3. maleylacetate reductase, EC 1.3.1.32
   H+ + NADH + 5-Methylmaleylacetate -> NAD + 2-Methyl-3-oxoadipate  (cytosol)
   Genes: gnl_DSMZ_unitig_0_quiver_consensus_1021417_1022877 or gnl_DSMZ_unitig_0_quiver_consensus_1032980_1034398 or gnl_DSMZ_unitig_0_quiver_consensus_1567961_1566486 or gnl_DSMZ_unitig_0_quiver_consensus_2459018_2457528 or gnl_DSMZ_unitig_0_quiver_consensus_2879809_2881311 or gnl_DSMZ_unitig_0_quiver_consensus_3071914_3070475

Genes: gnl_DSMZ_unitig_0_quiver_consensus_1021417_1022877, gnl_DSMZ_unitig_0_quiver_consensus_1032980_1034398, gnl_DSMZ_unitig_0_quiver_consensus_1567961_1566486, gnl_DSMZ_unitig_0_quiver_consensus_2459018_2457528, gnl_DSMZ_unitig_0_quiver_consensus_2879809_2881311, gnl_DSMZ_unitig_0_quiver_consensus_3071914_3070475